Cardiolipin Biosynthesis CL(14:0/20:5(5Z,8Z,11Z,14Z,17Z)/20:2(11Z,14Z)/14:0) (PW204026)

Organism: Homo sapiens
Category: Metabolic

Reactions among these elements:
1. Dihydroxyacetone phosphate + NADH => Glycerol 3-phosphate + NAD; catalyst: Glycerol-3-phosphate dehydrogenase [NAD(+)], cytoplasmic (GPD1)
2. CDP-DG(14:0/20:5(5Z,8Z,11Z,14Z,17Z)) + Glycerol 3-phosphate => PGP(14:0/20:5(5Z,8Z,11Z,14Z,17Z)) + Cytidine monophosphate; catalyst: CDP-diacylglycerol--glycerol-3-phosphate 3-phosphatidyltransferase, mitochondrial
3. Tetradecanoyl-CoA  + Glycerol 3-phosphate => Coenzyme A + LysoPA(14:0/0:0); catalyst: Glycerol-3-phosphate acyltransferase (GPAM), glycerol-3-phosphate acyltransferase
4. LysoPA(14:0/0:0) + Eicosapentaenoyl-CoA => Coenzyme A + PA(14:0/20:5(5Z,8Z,11Z,14Z,17Z)); catalyst: 1-Acyl-sn-glycerol-3-phosphate acyltransferase epsilon

Proteins:
Glycerol-3-phosphate dehydrogenase [NAD(+)], cytoplasmic (GPD1, P21695); 1-Acyl-sn-glycerol-3-phosphate acyltransferase epsilon (AGPAT5, Q9NUQ2); Phosphatidate cytidylyltransferase 2 (CDS2, O95674); CDP-diacylglycerol--glycerol-3-phosphate 3-phosphatidyltransferase, mitochondrial (PGS1, Q32NB8); Phosphatidylglycerophosphatase and protein-tyrosine phosphatase 1 (PTPMT1, Q8WUK0); Cardiolipin synthase (CRLS1, Q9UJA2); Glycerol-3-phosphate acyltransferase

Genes in the diagram:
GPAM

Metabolites:
CDP-DG(14:0/20:5(5Z,8Z,11Z,14Z,17Z)); Coenzyme A; Cytidine monophosphate; Cytidine triphosphate; Dihydroxyacetone phosphate; Eicosapentaenoyl-CoA; Glycerol 3-phosphate; Hydrogen Ion; LysoPA(14:0/0:0); NAD; NADH; PA(14:0/20:5(5Z,8Z,11Z,14Z,17Z)); PG(16:0/16:0); PGP(14:0/20:5(5Z,8Z,11Z,14Z,17Z)); Phosphate; Pyrophosphate; Tetradecanoyl-CoA ; Water

Summary:
Cardiolipin (CL) is an important component of the inner mitochondrial membrane where it constitutes about 20% of the total lipid composition. It is essential for the optimal function of numerous enzymes that are involved in mitochondrial energy metabolism (Wikipedia). Cardiolipin biosynthesis occurs mainly in the mitochondria, but there also exists an alternative synthesis route for CDP-diacylglycerol that takes place in the endoplasmic reticulum. This second route may supplement this pathway. All membrane-localized enzymes are coloured dark green in the image. First, dihydroxyacetone phosphate (or glycerone phosphate) from glycolysis is used by the cytosolic enzyme glycerol-3-phosphate dehydrogenase [NAD(+)] to synthesize sn-glycerol 3-phosphate. Second, the mitochondrial outer membrane enzyme glycerol-3-phosphate acyltransferase esterifies an acyl-group to the sn-1 position of sn-glycerol 3-phosphate to form 1-acyl-sn-glycerol 3-phosphate (lysophosphatidic acid or LPA). Third, the enzyme 1-acyl-sn-glycerol-3-phosphate acyltransferase converts LPA into phosphatidic acid (PA or 1,2-diacyl-sn-glycerol 3-phosphate) by esterifying an acyl-group to the sn-2 position of the glycerol backbone. PA is then transferred to the inner mitochondrial membrane to continue cardiolipin synthesis. Fourth, magnesium-dependent phosphatidate cytidylyltransferase catalyzes the conversion of PA into CDP-diacylglycerol. Fifth, CDP-diacylglycerol--glycerol-3-phosphate 3-phosphatidyltransferase synthesizes phosphatidylglycerophosphate (PGP). Sixth, phosphatidylglycerophosphatase and protein-tyrosine phosphatase dephosphorylates PGP to form phosphatidylglycerol (PG). Last, cardiolipin synthase catalyzes the synthesis of cardiolipin by transferring a phosphatidyl group from a second CDP-diacylglycerol to PG. It requires a divalent metal cation cofactor.

References:
PMID 16678169, PMID 21173190, PMID 22409430, PMID 18238778, PMID 16460752